Cardiolipin Biosynthesis CL(a-13:0/i-18:0/i-18:0/i-14:0) (SMP0047413, PW048319)

Organism: Homo sapiens
Category: Disease

Reactions:
1. NADH + Dihydroxyacetone phosphate + Hydrogen Ion => NAD + Glycerol 3-phosphate; enzyme: Glycerol-3-phosphate dehydrogenase [NAD(+)], cytoplasmic (GPD1)
2. Anteisotridecanoyl-CoA + Glycerol 3-phosphate => Coenzyme A + LPA(a-13:0/0:0); enzyme: Glycerol-3-phosphate acyltransferase 1, mitochondrial (GPAM)
3. Isooctadecanoyl-CoA + LPA(a-13:0/0:0) => Coenzyme A + PA(a-13:0/i-18:0); enzyme: 1-acyl-sn-glycerol-3-phosphate acyltransferase epsilon (AGPAT5)
4. Cytidine triphosphate + PA(a-13:0/i-18:0) => CDP-DG(a-13:0/i-18:0) + Pyrophosphate; enzyme: Phosphatidate cytidylyltransferase 2 (CDS2); EC 2.7.7.41
5. CDP-DG(a-13:0/i-18:0) + Glycerol 3-phosphate => Cytidine monophosphate + PGP(a-13:0/i-18:0); enzyme: CDP-diacylglycerol--glycerol-3-phosphate 3-phosphatidyltransferase, mitochondrial (PGS1); EC 2.7.8.5
6. Water + PGP(a-13:0/i-18:0) => PG(a-13:0/i-18:0) + Phosphate; enzyme: Phosphatidylglycerophosphatase and protein-tyrosine phosphatase 1 (PTPMT1)
7. PG(a-13:0/i-18:0) + CDP-DG(i-18:0/i-14:0) => Cytidine monophosphate + CL(a-13:0/i-18:0/i-18:0/i-14:0); enzyme: Cardiolipin synthase (CRLS1)

Linked pathways:
Glycolysis via Dihydroxyacetone phosphate

Proteins:
Phosphatidate cytidylyltransferase 2 (CDS2, O95674); Cardiolipin synthase (CRLS1, Q9UJA2); CDP-diacylglycerol--glycerol-3-phosphate 3-phosphatidyltransferase, mitochondrial (PGS1, Q32NB8); Glycerol-3-phosphate acyltransferase 1, mitochondrial (GPAM, Q9HCL2); Glycerol-3-phosphate dehydrogenase [NAD(+)], cytoplasmic (GPD1, P21695); Phosphatidylglycerophosphatase and protein-tyrosine phosphatase 1 (PTPMT1, Q8WUK0); 1-acyl-sn-glycerol-3-phosphate acyltransferase epsilon (AGPAT5, Q9NUQ2)

Metabolites:
Anteisotridecanoyl-CoA; CDP-DG(a-13:0/i-18:0); CDP-DG(i-18:0/i-14:0); CL(a-13:0/i-18:0/i-18:0/i-14:0); Coenzyme A; Cytidine monophosphate; Cytidine triphosphate; Dihydroxyacetone phosphate; Glycerol 3-phosphate; Hydrogen Ion; Isooctadecanoyl-CoA; LPA(a-13:0/0:0); NAD; NADH; PA(a-13:0/i-18:0); PG(a-13:0/i-18:0); PGP(a-13:0/i-18:0); Phosphate; Pyrophosphate; Water

Summary:
Cardiolipin (CL) is an important component of the inner mitochondrial membrane where it constitutes about 20% of the total lipid composition. It is essential for the optimal function of numerous enzymes that are involved in mitochondrial energy metabolism. (Wikipedia) Cardiolipin biosynthesis occurs mainly in the mitochondria, but there also exists an alternative synthesis route for CDP-diacylglycerol that takes place in the endoplasmic reticulum. This second route may supplement this pathway. All membrane-localized enzymes are coloured dark green in the image. First, dihydroxyacetone phosphate (or glycerone phosphate) from glycolysis is used by the cytosolic enzyme glycerol-3-phosphate dehydrogenase [NAD(+)] to synthesize sn-glycerol 3-phosphate. Second, the mitochondrial outer membrane enzyme glycerol-3-phosphate acyltransferase esterifies an acyl-group to the sn-1 position of sn-glycerol 3-phosphate to form 1-acyl-sn-glycerol 3-phosphate (lysophosphatidic acid or LPA). Third, the enzyme 1-acyl-sn-glycerol-3-phosphate acyltransferase converts LPA into phosphatidic acid (PA or 1,2-diacyl-sn-glycerol 3-phosphate) by esterifying an acyl-group to the sn-2 position of the glycerol backbone. PA is then transferred to the inner mitochondrial membrane to continue cardiolipin synthesis. Fourth, magnesium-dependent phosphatidate cytidylyltransferase catalyzes the conversion of PA into CDP-diacylglycerol. Fifth, CDP-diacylglycerol--glycerol-3-phosphate 3-phosphatidyltransferase synthesizes phosphatidylglycerophosphate (PGP). Sixth, phosphatidylglycerophosphatase and protein-tyrosine phosphatase dephosphorylates PGP to form phosphatidylglycerol (PG). Last, cardiolipin synthase catalyzes the synthesis of cardiolipin by transferring a phosphatidyl group from a second CDP-diacylglycerol to PG. It requires a divalent metal cation cofactor. Newly synthesized cardiolipins undergo remodeling, a process carried out by the enzyme tafazzin. A mutated tafazzin gene disrupts this post-synthetic remodeling and causes Barth syndrome (BTHS), an X-linked human disease (PMID: 16973164). BTHS patients seem to lack acyl specificity and consequently, many potential cardiolipin species can exist (PMID: 16226238).

References:
PMID 16678169, PMID 21173190, PMID 22409430, PMID 18238778, PMID 16460752, PMID 24549054, PMID 7772607, PMID 14702039, PMID 17974005